Glycolysis / Gluconeogenesis in Ligilactobacillus salivarius
Subsystem of Lactobacillus salivarius strain JCM 1230 (Tjmoutinho/Lactobacillus), a genome-scale metabolic model of Ligilactobacillus salivarius. It holds 23 reactions and 28 genes.
The model file names no subsystems; reactions are grouped by the subsystem or pathway that their identifiers have in BiGG, VMH, KEGG or MetaCyc, so a group may be only a fragment of its pathway.

1. ATP:oxaloacetate carboxy-lyase (transphosphorylating;phosphoenolpyruvate-forming), EC 4.1.1.49
   ATP + Oxaloacetate => ADP + CO2 + Phosphoenolpyruvate  (cytosol)
   Genes: 1624__SBML_DOT1SBML_DOT__peg_._804

2. ITP:oxaloacetate carboxy-lyase (adding ITP; phosphoenolpyruvate-forming), EC 4.1.1.32
   Oxaloacetate + ITP <=> CO2 + Phosphoenolpyruvate + IDP  (cytosol)
   Genes: 1624__SBML_DOT1SBML_DOT__peg_._221

3. ATP:pyruvate 2-O-phosphotransferase, EC 2.7.1.40
   ATP + Pyruvate <=> ADP + Phosphoenolpyruvate + H+  (cytosol)
   Genes: 1624__SBML_DOT1SBML_DOT__peg_._402

4. 2-phospho-D-glycerate hydro-lyase (phosphoenolpyruvate-forming), EC 4.2.1.11
   2-Phospho-D-glycerate <=> H2O + Phosphoenolpyruvate  (cytosol)
   Genes: 1624__SBML_DOT1SBML_DOT__peg_._679

5. Salicin 6-phosphate glucohydrolase, EC 3.2.1.86
   H2O + Salicin-6P => beta-D-Glucose 6-phosphate + Saligenin  (cytosol)
   Genes: (1624__SBML_DOT1SBML_DOT__peg_._1192 or 1624__SBML_DOT1SBML_DOT__peg_._1383) or (1624__SBML_DOT1SBML_DOT__peg_._1192 or 1624__SBML_DOT1SBML_DOT__peg_._1383)

6. beta-D-Glucose 6-phosphate ketol-isomerase, EC 5.3.1.9
   beta-D-Glucose 6-phosphate <=> D-fructose-6-phosphate  (cytosol)
   Genes: 1624__SBML_DOT1SBML_DOT__peg_._77

7. ATP:beta-D-glucose 6-phosphotransferase, EC 2.7.1.1, 2.7.1.2
   ATP + beta-D-Glucose <=> ADP + H+ + beta-D-Glucose 6-phosphate  (cytosol)
   Genes: 1624__SBML_DOT1SBML_DOT__peg_._162

8. alpha-D-Glucose 6-phosphate ketol-isomerase, EC 5.1.3.15, 5.3.1.9
   D-glucose-6-phosphate <=> beta-D-Glucose 6-phosphate  (cytosol)
   Genes: 1624__SBML_DOT1SBML_DOT__peg_._77

9. D-Glyceraldehyde-3-phosphate:NAD+ oxidoreductase(phosphorylating), EC 1.2.1.12, 1.2.1.59
   NAD + Phosphate + Glyceraldehyde3-phosphate <=> NADH + H+ + 1,3-Bisphospho-D-glycerate  (cytosol)
   Genes: 1624__SBML_DOT1SBML_DOT__peg_._682

10. ATP:3-phospho-D-glycerate 1-phosphotransferase, EC 2.7.2.3
   ATP + 3-Phosphoglycerate <=> ADP + 1,3-Bisphospho-D-glycerate  (cytosol)
   Genes: 1624__SBML_DOT1SBML_DOT__peg_._681

11. 3-phospho-D-glycerate 1,2-phosphomutase, EC 5.4.2.1, 5.4.2.4
   H+ + 1,3-Bisphospho-D-glycerate <=> DPG  (cytosol)
   Genes: 1624__SBML_DOT1SBML_DOT__peg_._692

12. GTP:oxaloacetate carboxy-lyase (adding GTP;phosphoenolpyruvate-forming), EC 4.1.1.32
   Oxaloacetate + GTP => CO2 + GDP + Phosphoenolpyruvate  (cytosol)
   Genes: 1624__SBML_DOT1SBML_DOT__peg_._221

13. (S)-Lactate:NAD+ oxidoreductase, EC 1.1.1.27
   NAD + L-Lactate <=> NADH + Pyruvate + H+  (cytosol)
   Genes: (1624__SBML_DOT1SBML_DOT__peg_._1147 or 1624__SBML_DOT1SBML_DOT__peg_._260 or 1624__SBML_DOT1SBML_DOT__peg_._921) or (1624__SBML_DOT1SBML_DOT__peg_._1147 or 1624__SBML_DOT1SBML_DOT__peg_._260 or 1624__SBML_DOT1SBML_DOT__peg_._921)

14. pyruvate:thiamin diphosphate acetaldehydetransferase (decarboxylating), EC 1.2.4.1, 2.2.1.6, 4.1.1.1
   Pyruvate + TPP + H+ => CO2 + 2-Hydroxyethyl-ThPP  (cytosol)
   Genes: 1624__SBML_DOT1SBML_DOT__peg_._1502 or (1624__SBML_DOT1SBML_DOT__peg_._1469 and 1624__SBML_DOT1SBML_DOT__peg_._1470)

15. 2-(alpha-Hydroxyethyl)thiamine diphosphate:lipoamide, EC 1.2.4.1
   Lipoamide + 2-Hydroxyethyl-ThPP <=> TPP + S-Acetyldihydrolipoamide  (cytosol)
   Genes: 1624__SBML_DOT1SBML_DOT__peg_._1469 and 1624__SBML_DOT1SBML_DOT__peg_._1470

16. acetyl-CoA:enzyme N6-(dihydrolipoyl)lysine S-acetyltransferase, EC 2.3.1.12
   Acetyl-CoA + Dihydrolipoamide <=> CoA + S-Acetyldihydrolipoamide  (cytosol)
   Genes: 1624__SBML_DOT1SBML_DOT__peg_._1471

17. D-glyceraldehyde-3-phosphate aldose-ketose-isomerase, EC 5.3.1.1
   Glyceraldehyde3-phosphate <=> Glycerone-phosphate  (cytosol)
   Genes: 1624__SBML_DOT1SBML_DOT__peg_._680

18. D-Glucose-1-phosphate:D-glucose-1-phosphate 6-phosphotransferase, EC 2.7.1.41
   2 H+ + 2 Glucose-1-phosphate <=> D-Glucose + alpha-D-glucose-1,6-biphosphate  (cytosol)
   Genes: 1624__SBML_DOT1SBML_DOT__peg_._42

19. D-glucose 1-epimerase, EC 5.1.3.3
   D-Glucose <=> beta-D-Glucose  (cytosol)
   Genes: 1624__SBML_DOT1SBML_DOT__peg_._1042 or 1624__SBML_DOT1SBML_DOT__peg_._822

20. Arbutin 6-phosphate glucohydrolase, EC 3.2.1.86
   H2O + Arbutin-6P => Quinol + beta-D-Glucose 6-phosphate  (cytosol)
   Genes: (1624__SBML_DOT1SBML_DOT__peg_._1192 or 1624__SBML_DOT1SBML_DOT__peg_._1383) or (1624__SBML_DOT1SBML_DOT__peg_._1192 or 1624__SBML_DOT1SBML_DOT__peg_._1383)

21. 2-Phospho-D-glycerate 2,3-phosphomutase, EC 5.4.2.1, 5.4.2.11, 5.4.2.12
   2-Phospho-D-glycerate <=> 3-Phosphoglycerate  (cytosol)
   Genes: 1624__SBML_DOT1SBML_DOT__peg_._1037 or 1624__SBML_DOT1SBML_DOT__peg_._1051 or 1624__SBML_DOT1SBML_DOT__peg_._1270 or 1624__SBML_DOT1SBML_DOT__peg_._754

22. Ethanol:NAD+ oxidoreductase, EC 1.1.1.1, 1.1.1.71
   NAD + Ethanol <=> NADH + H+ + Acetaldehyde  (cytosol)
   Genes: 1624__SBML_DOT1SBML_DOT__peg_._1289 or 1624__SBML_DOT1SBML_DOT__peg_._1289

23. alpha-D-Glucose 1-phosphate 1,6-phosphomutase, EC 5.4.2.2, 5.4.2.5
   Glucose-1-phosphate <=> D-glucose-6-phosphate  (cytosol)
   Genes: 1624__SBML_DOT1SBML_DOT__peg_._820